Limonene and pinene degradation - Agrobacterium tumefaciens Ach5
KEGG pathway atf00903
Organism: Agrobacterium tumefaciens Ach5 (Prokaryotes > Bacteria > Alphaproteobacteria > Agrobacterium)
Genes are placed on KEGG's reference pathway by orthology. The organism may not use every step.
Class: Metabolism > Metabolism of terpenoids and polyketides

## Reactions
Perillyl aldehyde => Perillic acid. Perillyl aldehyde + H2O + NAD+ <=> Perillic acid + NADH + H+ (R06366, EC 1.2.1.3). Catalysed by aldehyde dehydrogenase (NAD+): Ach5_32630, Ach5_49760, Ach5_50690, Ach5_47420, Ach5_48430.
Limonene-1,2-epoxide => Limonene-1,2-diol. Limonene-1,2-epoxide + H2O <=> Limonene-1,2-diol (R05784, EC 3.3.2.8). Catalysed by limonene-1,2-epoxide hydrolase: Ach5_50480.
(4S)-Limonene-1,2-epoxide => (1R,2R,4S)-Limonene-1,2-diol. (4S)-Limonene-1,2-epoxide + H2O <=> (1R,2R,4S)-Limonene-1,2-diol (R09387, EC 3.3.2.8). Catalysed by limonene-1,2-epoxide hydrolase: Ach5_50480.
